One subsystem of 1496.3132.PATRIC.KEGGprot.bhi (csbl/cdifficile_diet_interactions), a genome-scale metabolic model of an organism or community that the file does not name: 28 reactions and 65 genes.
The model file names no subsystems; reactions are grouped by the subsystem or pathway that their identifiers have in BiGG, VMH, KEGG or MetaCyc, so a group may be only a fragment of its pathway.
Identifiers like pdc:CDIF630_03291 are KEGG genes, often of other species, which seem to stand in for this genome's matching genes.

1. ALCOHOL-DEHYDROG-RXN, EC 1.1.1.1, 1.1.1.71
   Ethanol + NAD <=> Acetaldehyde + NADH + H+  (cytosol)
   Genes: pdc:CDIF630_03291 or toc:Toce_0214 or cdc:CD196_0353 or cdc:CD196_2753 or pfu:PF0075

2. Aldehyde Dehydrogenase, Putative (Aldh), EC 1.2.1.3, 1.2.1.5
   H2O + NAD + Acetaldehyde <=> NADH + Acetate + 2 H+  (cytosol)
   Genes: cdc:CD196_2070

3. Acetate--Coa Ligase (Adp-Forming), EC 6.2.1.13
   ATP + CoA + Acetate <=> ADP + Phosphate + Acetyl-CoA  (cytosol)
   Genes: tgg:A3K92_07265

4. pyruvate synthase, EC 1.2.7.-, 1.2.7.1
   CoA + Pyruvate + 2 Oxidizedferredoxin <=> Acetyl-CoA + CO2 + H+ + 2 Reducedferredoxin  (cytosol)
   Genes: pdc:CDIF630_02431 or cdf:CD630_21980 or cdf:CD630_01170 or pdc:CDIF630_02670 or cdf:CD630_01160 or pdc:CDIF630_02671 or cdf:CD630_26820 or pfu:PF1771

5. DIHYDLIPACETRANS-RXN, EC 2.3.1.12
   Acetyl-CoA + Dihydrolipoamide <=> CoA + S-Acetyldihydrolipoamide  (cytosol)
   Genes: cdc:CD196_0039

6. Protein-N(pai)-phosphohistidine:sugar N(pai)-phosphotransferase, EC 2.7.1.69
   Protein N-pros-phosphohistidine + ALPHA-D-GLUCOSE <=> 6-O-phosphonato-alpha-D-glucopyranose + Protein histidine  (cytosol)
   Genes: cdf:CD630_30300 or cdf:CD630_25100 or cdc:CD196_1199 or vta:B1055 or cdc:CD196_2894 or cdf:CD630_26670 or cdc:CD196_2815 or cdc:CD196_2845 or cdc:CD196_2357

7. Protein-N(pai)-phosphohistidine:sugar N(pai)-phosphotransferase, EC 2.7.1.69
   Ursin + Protein N-pros-phosphohistidine <=> Arbutin-6P + Protein histidine  (cytosol)
   Genes: sod:Sant_P0089 or cdc:CD196_2894 or cdc:CD196_2815 or cdc:CD196_2845 or cdc:CD196_2357

8. Arbutin 6-phosphate glucohydrolase, EC 3.2.1.86
   Arbutin-6P + H2O <=> Quinol + beta-D-Glucose 6-phosphate  (cytosol)
   Genes: cdc:CD196_2871 or cdc:CD196_2907 or cdc:CD196_2927 or cdc:CD196_0767 or cdc:CD196_2887 or cdc:CD196_2921 or cdc:CD196_0374 or cdc:CD196_2731

9. Glucokinase, EC 2.7.1.1, 2.7.1.2
   beta-D-Glucose + ATP <=> beta-D-Glucose 6-phosphate + ADP + H+  (cytosol)
   Genes: mfla:GO485_10425 or masw:AM586_23275 or aqt:FN924_15425 or myl:C3E77_01360 or cdc:CD196_2305 or bce:BC0441 or pnr:AT302_01195 or plw:D5F53_09795 or vil:CFK37_10350 or upv:EJN92_03410

10. Salicin 6-phosphate glucohydrolase, EC 3.2.1.86
   Salicin-6P + H2O <=> Saligenin + beta-D-Glucose 6-phosphate  (cytosol)
   Genes: cdc:CD196_2871 or cdc:CD196_2907 or cdc:CD196_2927 or cdc:CD196_0767 or cdc:CD196_2887 or cdc:CD196_2921 or cdc:CD196_0374 or cdc:CD196_2731

11. Glucose-6-Phosphate Isomerase, EC 5.1.3.15, 5.3.1.9
   D-glucose-6-phosphate <=> beta-D-Glucose 6-phosphate  (cytosol)
   Genes: cdf:CD630_32850

12. Glucose-6-Phosphate Isomerase, EC 5.3.1.9
   beta-D-Glucose 6-phosphate <=> D-fructose-6-phosphate  (cytosol)
   Genes: cdf:CD630_32850

13. Protein-N(pai)-phosphohistidine:sugar N(pai)-phosphotransferase, EC 2.7.1.69
   Salicin + Protein N-pros-phosphohistidine <=> Salicin-6P + Protein histidine  (cytosol)
   Genes: sod:Sant_P0089 or cdc:CD196_2894 or cdc:CD196_2815 or cdc:CD196_2845 or cdc:CD196_2357

14. ATP:alpha-D-glucose 6-phosphotransferase, EC 2.7.1.1, 2.7.1.2
   ATP + ALPHA-D-GLUCOSE <=> ADP + H+ + 6-O-phosphonato-alpha-D-glucopyranose  (cytosol)
   Genes: mfla:GO485_10425 or masw:AM586_23275 or aqt:FN924_15425 or myl:C3E77_01360 or cdc:CD196_2305 or bce:BC0441 or pnr:AT302_01195 or plw:D5F53_09795 or vil:CFK37_10350 or upv:EJN92_03410

15. RXN-6182, EC 5.3.1.9
   6-O-phosphonato-alpha-D-glucopyranose <=> 6-O-phosphonato-beta-D-fructofuranose  (cytosol)
   Genes: cdf:CD630_32850

16. 6-phosphofructokinase, EC 2.7.1.11
   ATP + 6-O-phosphonato-beta-D-fructofuranose <=> ADP + H+ + 1,6-di-O-phosphonato-beta-D-fructofuranose  (cytosol)
   Genes: cdf:CD630_31100 or cdf:CD630_33950 or pdc:CDIF630_03359

17. 1,6-Diphosphofructose aldolase, EC 4.1.2.13
   1,6-di-O-phosphonato-beta-D-fructofuranose <=> Glycerone-phosphate + Glyceraldehyde3-phosphate  (cytosol)
   Genes: cdc:CD196_2932 or cdc:CD196_0388

18. Triosephosphate Isomerase, EC 5.3.1.1
   Glyceraldehyde3-phosphate <=> Glycerone-phosphate  (cytosol)
   Genes: cdc:CD196_2982

19. 3-phosphoglyceraldehyde dehydrogenase, EC 1.2.1.12, 1.2.1.59
   NAD + Phosphate + Glyceraldehyde3-phosphate <=> 1,3-Bisphospho-D-glycerate + NADH + H+  (cytosol)
   Genes: cdc:CD196_1687 or cdf:CD630_31740

20. 3-PGK, EC 2.7.2.3
   3-Phosphoglycerate + ATP <=> ADP + 1,3-Bisphospho-D-glycerate  (cytosol)
   Genes: cdc:CD196_2983 or dsd:GD606_04755

21. D-glyceraldehyde 3-phosphate:NADP+ oxidoreductase, EC 1.2.1.9
   H2O + NADP + Glyceraldehyde3-phosphate <=> NADPH + 2 H+ + 3-Phosphoglycerate  (cytosol)
   Genes: cdc:CD196_0524

22. D-fructose 1,6-diphosphatase, EC 3.1.3.11
   H2O + 1,6-di-O-phosphonato-beta-D-fructofuranose <=> Phosphate + 6-O-phosphonato-beta-D-fructofuranose  (cytosol)
   Genes: cdc:CD196_1051

23. 14-3-2-protein, EC 4.2.1.11
   2-Phospho-D-glycerate <=> Phosphoenolpyruvate + H2O  (cytosol)
   Genes: cdc:CD196_2979

24. Gtp:Oxaloacetate Carboxy-Lyase (Adding Gtp;Phosphoenolpyruvate-Forming), EC 4.1.1.32
   Oxaloacetate + GTP <=> CO2 + GDP + Phosphoenolpyruvate  (cytosol)
   Genes: tbm:BK010_04020

25. Phosphoglucomutase, EC 5.4.2.2, 5.4.2.5
   Glucose-1-phosphate <=> D-glucose-6-phosphate  (cytosol)
   Genes: cdc:CD196_2621 or salx:SALLE_v1c03860 or cdc:CD196_1499

26. Enzyme N6-(Dihydrolipoyl)Lysine:Nad+ Oxidoreductase; Dihydrolipoyl Dehydrogenase, EC 1.8.1.4
   Dihydrolipoamide-E + NAD <=> Enzyme N6-(lipoyl)lysine + NADH + H+  (cytosol)
   Genes: cdc:CD196_0669 or cdc:CD196_0040

27. Itp:Oxaloacetate Carboxy-Lyase (Adding Itp; Phosphoenolpyruvate-Forming), EC 4.1.1.32
   Oxaloacetate + ITP => CO2 + Phosphoenolpyruvate + IDP  (cytosol)
   Genes: tbm:BK010_04020

28. Aldose 1-epimerase, EC 5.1.3.3
   D-Glucose <=> beta-D-Glucose  (cytosol)
   Genes: synp:Syn7502_02178

Subsystem: Glycolysis / Gluconeogenesis